Cardiolipin Biosynthesis CL(i-15:0/i-15:0/21:0/a-25:0) (SMP0566520)

Organism: Bos taurus
Category: Metabolite Pathway / Metabolic
Propagated by homology from SMP0435935

Summary:
Cardiolipin (CL) is an important component of the inner mitochondrial membrane where it constitutes about 20% of the total lipid composition. It is essential for the optimal function of numerous enzymes that are involved in mitochondrial energy metabolism (Wikipedia). Cardiolipin biosynthesis occurs mainly in the mitochondria, but there also exists an alternative synthesis route for CDP-diacylglycerol that takes place in the endoplasmic reticulum. This second route may supplement this pathway. All membrane-localized enzymes are coloured dark green in the image. First, dihydroxyacetone phosphate (or glycerone phosphate) from glycolysis is used by the cytosolic enzyme glycerol-3-phosphate dehydrogenase [NAD(+)] to synthesize sn-glycerol 3-phosphate. Second, the mitochondrial outer membrane enzyme glycerol-3-phosphate acyltransferase esterifies an acyl-group to the sn-1 position of sn-glycerol 3-phosphate to form 1-acyl-sn-glycerol 3-phosphate (lysophosphatidic acid or LPA). Third, the enzyme 1-acyl-sn-glycerol-3-phosphate acyltransferase converts LPA into phosphatidic acid (PA or 1,2-diacyl-sn-glycerol 3-phosphate) by esterifying an acyl-group to the sn-2 position of the glycerol backbone. PA is then transferred to the inner mitochondrial membrane to continue cardiolipin synthesis. Fourth, magnesium-dependent phosphatidate cytidylyltransferase catalyzes the conversion of PA into CDP-diacylglycerol. Fifth, CDP-diacylglycerol--glycerol-3-phosphate 3-phosphatidyltransferase synthesizes phosphatidylglycerophosphate (PGP). Sixth, phosphatidylglycerophosphatase and protein-tyrosine phosphatase dephosphorylates PGP to form phosphatidylglycerol (PG). Last, cardiolipin synthase catalyzes the synthesis of cardiolipin by transferring a phosphatidyl group from a second CDP-diacylglycerol to PG. It requires a divalent metal cation cofactor.

Reactions among these elements:
1. Dihydroxyacetone phosphate + NADH => Glycerol 3-phosphate + NAD; catalysed by Glycerol-3-phosphate dehydrogenase [NAD(+)], cytoplasmic (GPD1)
2. Isopentadecanoyl-CoA + Glycerol 3-phosphate => Coenzyme A + LysoPA(i-15:0/0:0); catalysed by Glycerol-3-phosphate acyltransferase

Proteins:
Glycerol-3-phosphate dehydrogenase [NAD(+)], cytoplasmic (GPD1, Q5EA88); Glycerol-3-phosphate dehydrogenase [NAD(+)], cytoplasmic (GPD1, Q2HJE6); Phosphatidate cytidylyltransferase 2 (CDS2, A0JNC1); CDP-diacylglycerol--glycerol-3-phosphate 3-phosphatidyltransferase, mitochondrial (PGS1, Q2KJ28); Glycerol-3-phosphate acyltransferase; 1-Acyl-sn-glycerol-3-phosphate acyltransferase epsilon; Phosphatidylglycerophosphatase and protein-tyrosine phosphatase 1; Cardiolipin synthase

Genes in the diagram:
GPAM, AGPAT4, PTPMT1, CRLS1

Metabolites:
CDP-DG(i-15:0/i-15:0); Coenzyme A; Cytidine monophosphate; Cytidine triphosphate; Dihydroxyacetone phosphate; Glycerol 3-phosphate; Hydrogen Ion; Isopentadecanoyl-CoA; LysoPA(i-15:0/0:0); NAD; NADH; PA(i-15:0/i-15:0); PG(16:0/16:0); Phosphate; Pyrophosphate; Water

References:
PMID 16305752, PMID 16276094, PMID 19393038